# Carbon metabolism - Stenotrophomonas sp. MYb57
KEGG pathway stem01200
Organism: Stenotrophomonas sp. MYb57 (Prokaryotes > Bacteria > other Gammaproteobacteria > Stenotrophomonas)
Genes are placed on KEGG's reference pathway by orthology. The organism may not use every step.
Class: Pathway map

Pentose phosphate pathway (Pentose phosphate cycle) (module M00004, complete in this genome)
1. beta-D-Glucose 6-phosphate => D-Glucono-1,5-lactone 6-phosphate. beta-D-Glucose 6-phosphate + NADP+ <=> D-Glucono-1,5-lactone 6-phosphate + NADPH + H+ (R02736, EC 1.1.1.363, 1.1.1.49). Catalysed by glucose-6-phosphate 1-dehydrogenase: zwf (CLM74_08645). Alternatively: beta-D-Glucose 6-phosphate + NAD+ <=> D-Glucono-1,5-lactone 6-phosphate + NADH + H+ (R10907, EC 1.1.1.363). Catalysed by glucose-6-phosphate 1-dehydrogenase: zwf.
2. D-Glucono-1,5-lactone 6-phosphate => 6-Phospho-D-gluconate. D-Glucono-1,5-lactone 6-phosphate + H2O <=> 6-Phospho-D-gluconate (R02035, EC 3.1.1.31). Catalysed by 6-phosphogluconolactonase: pgl (CLM74_08635).
3. 6-Phospho-D-gluconate => D-Ribulose 5-phosphate. 6-Phospho-D-gluconate + NADP+ <=> D-Ribulose 5-phosphate + CO2 + NADPH + H+ (R01528, EC 1.1.1.44). Catalysed by 6-phosphogluconate dehydrogenase: gnd (CLM74_18080). Alternatively: 6-Phospho-D-gluconate + NAD+ <=> D-Ribulose 5-phosphate + CO2 + NADH + H+ (R10221, EC 1.1.1.343). Catalysed by 6-phosphogluconate dehydrogenase: gnd.
4. D-Ribulose 5-phosphate <=> D-Xylulose 5-phosphate (R01529, EC 5.1.3.1). Catalysed by ribulose-phosphate 3-epimerase: CLM74_19545.
5. From the product of step 3: D-Ribulose 5-phosphate <=> D-Ribose 5-phosphate. D-Ribose 5-phosphate <=> D-Ribulose 5-phosphate (R01056, EC 5.3.1.6). Catalysed by ribose 5-phosphate isomerase A: CLM74_17310.
6. D-Ribose 5-phosphate + D-Xylulose 5-phosphate <=> Sedoheptulose 7-phosphate + D-Glyceraldehyde 3-phosphate. Sedoheptulose 7-phosphate + D-Glyceraldehyde 3-phosphate <=> D-Ribose 5-phosphate + D-Xylulose 5-phosphate (R01641, EC 2.2.1.1). Catalysed by transketolase: tkt (CLM74_17075).
7. Sedoheptulose 7-phosphate + D-Glyceraldehyde 3-phosphate <=> D-Erythrose 4-phosphate + D-Fructose 6-phosphate (R08575, EC 2.2.1.2). Catalysed by transaldolase: CLM74_03720.
8. D-Erythrose 4-phosphate + D-Xylulose 5-phosphate <=> D-Fructose 6-phosphate + D-Glyceraldehyde 3-phosphate. D-Fructose 6-phosphate + D-Glyceraldehyde 3-phosphate <=> D-Erythrose 4-phosphate + D-Xylulose 5-phosphate (R01067, EC 2.2.1.1). Catalysed by transketolase: tkt.
9. D-Fructose 6-phosphate <=> alpha-D-Glucose 6-phosphate. alpha-D-Glucose 6-phosphate <=> D-Fructose 6-phosphate (R13199, EC 5.3.1.9). Catalysed by glucose-6-phosphate isomerase: CLM74_08590.
10. alpha-D-Glucose 6-phosphate <=> beta-D-Glucose 6-phosphate (R02739, EC 5.3.1.9). Catalysed by glucose-6-phosphate isomerase: CLM74_08590.

Glycolysis (Embden-Meyerhof pathway), glucose => pyruvate (module M00001, complete in this genome)
1. alpha-D-Glucose => alpha-D-Glucose 6-phosphate. ATP + alpha-D-Glucose <=> ADP + alpha-D-Glucose 6-phosphate (R01786, EC 2.7.1.2). Catalysed by glucokinase: CLM74_08640, CLM74_09935, CLM74_18015.
2. alpha-D-Glucose 6-phosphate <=> D-Fructose 6-phosphate. Reaction R13199 (CLM74_08590), as in step 9 of module M00004.
3. D-Fructose 6-phosphate => D-Fructose 1,6-bisphosphate. ATP + D-Fructose 6-phosphate <=> ADP + D-Fructose 1,6-bisphosphate (R00756, EC 2.7.1.11). Catalysed by ATP-dependent phosphofructokinase / diphosphate-dependent phosphofructokinase: CLM74_17400.
4. D-Fructose 1,6-bisphosphate <=> Glycerone phosphate + D-Glyceraldehyde 3-phosphate (R01068, EC 4.1.2.13). Catalysed by fructose-bisphosphate aldolase, class I: CLM74_16995.
5. Glycerone phosphate <=> D-Glyceraldehyde 3-phosphate. D-Glyceraldehyde 3-phosphate <=> Glycerone phosphate (R01015, EC 5.3.1.1). Catalysed by triosephosphate isomerase (TIM): CLM74_15020.
6. D-Glyceraldehyde 3-phosphate <=> 3-Phospho-D-glyceroyl phosphate. D-Glyceraldehyde 3-phosphate + Orthophosphate + NAD+ <=> 3-Phospho-D-glyceroyl phosphate + NADH + H+ (R01061, EC 1.2.1.12). Catalysed by glyceraldehyde 3-phosphate dehydrogenase (phosphorylating): gap (CLM74_17025).
7. 3-Phospho-D-glyceroyl phosphate <=> 3-Phospho-D-glycerate. ATP + 3-Phospho-D-glycerate <=> ADP + 3-Phospho-D-glyceroyl phosphate (R01512, EC 2.7.2.3). Catalysed by phosphoglycerate kinase: pgk (CLM74_17010).
8. 3-Phospho-D-glycerate <=> 2-Phospho-D-glycerate. 2-Phospho-D-glycerate <=> 3-Phospho-D-glycerate (R01518, EC 5.4.2.11). Catalysed by 2,3-bisphosphoglycerate-dependent phosphoglycerate mutase: CLM74_06880.
9. 2-Phospho-D-glycerate <=> Phosphoenolpyruvate. 2-Phospho-D-glycerate <=> Phosphoenolpyruvate + H2O (R00658, EC 4.2.1.11). Catalysed by enolase 1/2/3: CLM74_08265.
10. Phosphoenolpyruvate => Pyruvate. ATP + Pyruvate <=> ADP + Phosphoenolpyruvate (R00200, EC 2.7.1.40). Catalysed by pyruvate kinase: pyk (CLM74_17000).

Citrate cycle (TCA cycle, Krebs cycle) (module M00009, complete in this genome)
1. Acetyl-CoA + Oxaloacetate <=> Citrate. Citrate + CoA <=> Acetyl-CoA + H2O + Oxaloacetate (R00351, EC 2.3.3.1, 2.3.3.5). Catalysed by citrate synthase: gltA (CLM74_17195); 2-methylcitrate synthase: CLM74_16070.
2. Citrate => Isocitrate. Citrate <=> cis-Aconitate + H2O (R01325, EC 4.2.1.3). Catalysed by aconitate hydratase: acnA (CLM74_10280); aconitate hydratase 2 / 2-methylisocitrate dehydratase: acnB (CLM74_10300). Then: Isocitrate <=> cis-Aconitate + H2O (R01900, EC 4.2.1.3). Catalysed by aconitate hydratase: acnA; aconitate hydratase 2 / 2-methylisocitrate dehydratase: acnB. Alternatively: Citrate <=> Isocitrate (R01324, EC 4.2.1.3). Catalysed by aconitate hydratase: acnA; aconitate hydratase 2 / 2-methylisocitrate dehydratase: acnB.
3. Isocitrate => 2-Oxoglutarate. Isocitrate + NADP+ <=> Oxalosuccinate + NADPH + H+ (R01899, EC 1.1.1.42). Catalysed by isocitrate dehydrogenase: CLM74_19310. Then: Oxalosuccinate <=> 2-Oxoglutarate + CO2 (R00268, EC 1.1.1.42). Catalysed by isocitrate dehydrogenase: CLM74_19310. Alternatively: Isocitrate + NADP+ <=> 2-Oxoglutarate + CO2 + NADPH + H+ (R00267, EC 1.1.1.42). Catalysed by isocitrate dehydrogenase: CLM74_19310. Alternatively: Isocitrate + NAD+ <=> 2-Oxoglutarate + CO2 + NADH + H+ (R00709, EC 1.1.1.41). Catalysed by isocitrate dehydrogenase (NAD+): CLM74_04420.
4. 2-Oxoglutarate + Enzyme N6-(lipoyl)lysine => [Dihydrolipoyllysine-residue succinyltransferase] S-succinyldihydrolipoyllysine. 2-Oxoglutarate + Thiamin diphosphate <=> 3-Carboxy-1-hydroxypropyl-ThPP + CO2 (R00621, EC 1.2.4.2). Catalysed by 2-oxoglutarate dehydrogenase E1 component: CLM74_13970. Then: 3-Carboxy-1-hydroxypropyl-ThPP + Enzyme N6-(lipoyl)lysine <=> [Dihydrolipoyllysine-residue succinyltransferase] S-succinyldihydrolipoyllysine + Thiamin diphosphate (R03316, EC 1.2.4.2). Catalysed by 2-oxoglutarate dehydrogenase E1 component: CLM74_13970. Alternatively: 2-Oxoglutarate + Enzyme N6-(lipoyl)lysine <=> [Dihydrolipoyllysine-residue succinyltransferase] S-succinyldihydrolipoyllysine + CO2 (R01700, EC 1.2.4.2). Catalysed by 2-oxoglutarate dehydrogenase E1 component: CLM74_13970.
5. [Dihydrolipoyllysine-residue succinyltransferase] S-succinyldihydrolipoyllysine => Succinyl-CoA + Enzyme N6-(dihydrolipoyl)lysine. Succinyl-CoA + Enzyme N6-(dihydrolipoyl)lysine <=> CoA + [Dihydrolipoyllysine-residue succinyltransferase] S-succinyldihydrolipoyllysine (R02570, EC 2.3.1.61). Catalysed by 2-oxoglutarate dehydrogenase E2 component (dihydrolipoamide succinyltransferase): sucB (CLM74_13975).
6. Enzyme N6-(dihydrolipoyl)lysine => Enzyme N6-(lipoyl)lysine. Enzyme N6-(dihydrolipoyl)lysine + NAD+ <=> Enzyme N6-(lipoyl)lysine + NADH + H+ (R07618, EC 1.8.1.4). Catalysed by dihydrolipoyl dehydrogenase: lpdA (CLM74_13980), lpdA (CLM74_18485).
7. Succinyl-CoA <=> Succinate. ATP + Succinate + CoA <=> ADP + Orthophosphate + Succinyl-CoA (R00405, EC 6.2.1.5). Catalysed by succinyl-CoA synthetase alpha subunit: CLM74_16790; succinyl-CoA synthetase beta subunit: CLM74_16795. Alternatively: Succinyl-CoA + Acetate <=> Acetyl-CoA + Succinate (R10343, EC 2.8.3.18). Catalysed by succinyl-CoA:acetate CoA-transferase: CLM74_01940.
8. Succinate <=> Fumarate. Quinone + Succinate <=> Hydroquinone + Fumarate (R02164, EC 1.3.5.1). Catalysed by succinate dehydrogenase flavoprotein subunit: CLM74_08675; succinate dehydrogenase iron-sulfur subunit: CLM74_08680; succinate dehydrogenase cytochrome b subunit: sdhC (CLM74_08665); succinate dehydrogenase membrane anchor subunit: sdhD (CLM74_08670).
9. Fumarate <=> (S)-Malate. (S)-Malate <=> Fumarate + H2O (R01082, EC 4.2.1.2). Catalysed by fumarate hydratase, class I: CLM74_14095; fumarate hydratase, class II: aspA (CLM74_13950).
10. (S)-Malate => Oxaloacetate. (S)-Malate + NAD+ <=> Oxaloacetate + NADH + H+ (R00342, EC 1.1.1.37). Catalysed by malate dehydrogenase: CLM74_04235. Alternatively: (S)-Malate + Quinone <=> Oxaloacetate + Hydroquinone (R00361, EC 1.1.5.4). Catalysed by malate dehydrogenase (quinone): mqo (CLM74_05770).

Methylcitrate cycle (module M00982, complete in this genome)
1. Oxaloacetate + Propanoyl-CoA <=> 2-Methylcitrate. 2-Methylcitrate + CoA <=> Propanoyl-CoA + Oxaloacetate + H2O (R00931, EC 2.3.3.5). Catalysed by 2-methylcitrate synthase: CLM74_16070.
2. 2-Methylcitrate => 2-Methyl-trans-aconitate. 2-Methylcitrate <=> 2-Methyl-trans-aconitate + H2O (R11263, EC 4.2.1.117). Catalysed by 2-methylcitrate dehydratase (2-methyl-trans-aconitate forming): acnD (CLM74_16065).
3. 2-Methyl-trans-aconitate <=> (Z)-But-2-ene-1,2,3-tricarboxylate (R11264, EC 5.3.3.-). Catalysed by 2-methylaconitate isomerase: prpF (CLM74_16055).
- Alternative to steps 2-3: 2-Methylcitrate => (Z)-But-2-ene-1,2,3-tricarboxylate. 2-Methylcitrate <=> (Z)-But-2-ene-1,2,3-tricarboxylate + H2O (R04424, EC 4.2.1.79). Catalysed by 2-methylcitrate dehydratase: prpD (CLM74_16050).
4. (Z)-But-2-ene-1,2,3-tricarboxylate <=> (2S,3R)-3-Hydroxybutane-1,2,3-tricarboxylate. (2S,3R)-3-Hydroxybutane-1,2,3-tricarboxylate <=> (Z)-But-2-ene-1,2,3-tricarboxylate + H2O (R04425, EC 4.2.1.99). Catalysed by aconitate hydratase 2 / 2-methylisocitrate dehydratase: acnB; aconitate hydratase A / 2-methylisocitrate dehydratase: acnA.
5. (2S,3R)-3-Hydroxybutane-1,2,3-tricarboxylate <=> Succinate. (2S,3R)-3-Hydroxybutane-1,2,3-tricarboxylate <=> Pyruvate + Succinate (R00409, EC 4.1.3.30). Catalysed by isocitrate/methylisocitrate lyase: CLM74_01020; methylisocitrate lyase: CLM74_16075.
6. Succinate <=> Fumarate. Reaction R02164 (CLM74_08675, CLM74_08680, sdhC, sdhD), as in step 8 of module M00009.
7. Fumarate <=> (S)-Malate. Reaction R01082 (CLM74_14095, aspA), as in step 9 of module M00009.
8. (S)-Malate => Oxaloacetate. Reaction R00342 (CLM74_04235), as in step 10 of module M00009. Alternatively: Reaction R00361 (mqo), as in step 10 of module M00009.

Glyoxylate cycle (module M00012, complete in this genome)
1. Acetyl-CoA + Oxaloacetate <=> Citrate. Reaction R00351 (gltA, CLM74_16070), as in step 1 of module M00009.
2. Citrate => cis-Aconitate. Reaction R01325 (acnA, acnB), as in step 2 of module M00009.
3. cis-Aconitate => Isocitrate. Reaction R01900 (acnA, acnB), as in step 2 of module M00009.
4. Isocitrate => Glyoxylate. Isocitrate <=> Succinate + Glyoxylate (R00479, EC 4.1.3.1). Catalysed by isocitrate/methylisocitrate lyase: CLM74_01020.
5. Acetyl-CoA + Glyoxylate <=> (S)-Malate. (S)-Malate + CoA <=> Acetyl-CoA + H2O + Glyoxylate (R00472, EC 2.3.3.9). Catalysed by malate synthase: CLM74_01015.
6. (S)-Malate <=> Oxaloacetate. Reaction R00342 (CLM74_04235), as in step 10 of module M00009.

Entner-Doudoroff pathway, glucose-6P => glyceraldehyde-3P + pyruvate (module M00008, complete in this genome)
1. beta-D-Glucose 6-phosphate => D-Glucono-1,5-lactone 6-phosphate. Reaction R02736 (zwf), as in step 1 of module M00004.
2. D-Glucono-1,5-lactone 6-phosphate => 6-Phospho-D-gluconate. Reaction R02035 (pgl), as in step 2 of module M00004.
3. 6-Phospho-D-gluconate => 2-Dehydro-3-deoxy-6-phospho-D-gluconate. 6-Phospho-D-gluconate <=> 2-Dehydro-3-deoxy-6-phospho-D-gluconate + H2O (R02036, EC 4.2.1.12). Catalysed by phosphogluconate dehydratase: CLM74_08630.
4. 2-Dehydro-3-deoxy-6-phospho-D-gluconate <=> D-Glyceraldehyde 3-phosphate + Pyruvate (R05605, EC 4.1.2.14). Catalysed by 2-dehydro-3-deoxyphosphogluconate aldolase / (4S)-4-hydroxy-2-oxoglutarate aldolase: CLM74_00155, CLM74_08625.

Glycine cleavage system (module M00621, complete in this genome)
1. Glycine + Lipoylprotein <=> [Protein]-S8-aminomethyldihydrolipoyllysine + CO2 (R03425, EC 1.4.4.2). Catalysed by glycine cleavage system P protein (glycine dehydrogenase): gcvP (CLM74_15930).
2. [Protein]-S8-aminomethyldihydrolipoyllysine + Tetrahydrofolate <=> Dihydrolipoylprotein + 5,10-Methylenetetrahydrofolate + Ammonia (R04125, EC 2.1.2.10). Catalysed by glycine cleavage system T protein (aminomethyltransferase): gcvT (CLM74_16295).
3. Dihydrolipoylprotein => Lipoylprotein. Dihydrolipoylprotein + NAD+ <=> Lipoylprotein + NADH + H+ (R03815, EC 1.8.1.4). Catalysed by dihydrolipoyl dehydrogenase: lpdA.
4. From the substrate of step 2: Glycine + Tetrahydrofolate => Ammonia + 5,10-Methylenetetrahydrofolate. Glycine + Tetrahydrofolate + NAD+ <=> 5,10-Methylenetetrahydrofolate + Ammonia + CO2 + NADH + H+ (R01221, EC 1.4.1.27). Catalysed by glycine cleavage system P protein (glycine dehydrogenase): gcvP; dihydrolipoyl dehydrogenase: lpdA; glycine cleavage system T protein (aminomethyltransferase): gcvT; glycine cleavage system H protein: gcvH (CLM74_16290).

Reductive pentose phosphate cycle (Calvin cycle) (module M00165, partly present)
1. CO2 + D-Ribulose 1,5-bisphosphate => 3-Phospho-D-glycerate. Reaction R00024. No gene is listed for this step.
2. 3-Phospho-D-glycerate <=> 3-Phospho-D-glyceroyl phosphate. Reaction R01512 (pgk), as in step 7 of module M00001.
3. 3-Phospho-D-glyceroyl phosphate <=> D-Glyceraldehyde 3-phosphate. Reaction R01061 (gap), as in step 6 of module M00001.
4. D-Glyceraldehyde 3-phosphate <=> Glycerone phosphate. Reaction R01015 (CLM74_15020), as in step 5 of module M00001.
5. D-Glyceraldehyde 3-phosphate + Glycerone phosphate <=> D-Fructose 1,6-bisphosphate. Reaction R01068 (CLM74_16995), as in step 4 of module M00001.
6. D-Fructose 1,6-bisphosphate => D-Fructose 6-phosphate. D-Fructose 1,6-bisphosphate + H2O <=> D-Fructose 6-phosphate + Orthophosphate (R00762, EC 3.1.3.11). Catalysed by fructose-1,6-bisphosphatase I: CLM74_00100.
7. D-Fructose 6-phosphate + D-Glyceraldehyde 3-phosphate <=> D-Erythrose 4-phosphate + D-Xylulose 5-phosphate. Reaction R01067 (tkt), as in step 8 of module M00004.
8. D-Erythrose 4-phosphate + Glycerone phosphate => Sedoheptulose 1,7-bisphosphate. Sedoheptulose 1,7-bisphosphate <=> Glycerone phosphate + D-Erythrose 4-phosphate (R01829, EC 4.1.2.13). Catalysed by fructose-bisphosphate aldolase, class I: CLM74_16995.
9. From the product of step 7: D-Erythrose 4-phosphate + D-Fructose 6-phosphate <=> Sedoheptulose 7-phosphate + D-Glyceraldehyde 3-phosphate. Reaction R08575 (CLM74_03720), as in step 7 of module M00004.
10. From the product of step 8: Sedoheptulose 1,7-bisphosphate => Sedoheptulose 7-phosphate. Reaction R01845. No gene is listed for this step.
11. Sedoheptulose 7-phosphate + D-Glyceraldehyde 3-phosphate <=> D-Ribose 5-phosphate + D-Xylulose 5-phosphate. Reaction R01641 (tkt), as in step 6 of module M00004.
12. D-Ribose 5-phosphate <=> D-Ribulose 5-phosphate. Reaction R01056 (CLM74_17310), as in step 5 of module M00004.
13. From the product of step 11: D-Xylulose 5-phosphate <=> D-Ribulose 5-phosphate. Reaction R01529 (CLM74_19545), as in step 4 of module M00004.
14. D-Ribulose 5-phosphate => D-Ribulose 1,5-bisphosphate. Reaction R01523. No gene is listed for this step.

Serine biosynthesis, glycerate-3P => serine (module M00020, partly present)
1. 3-Phospho-D-glycerate => 3-Phosphonooxypyruvate. 3-Phospho-D-glycerate + NAD+ <=> 3-Phosphonooxypyruvate + NADH + H+ (R01513, EC 1.1.1.95). Catalysed by D-3-phosphoglycerate dehydrogenase / 2-oxoglutarate reductase: CLM74_10035.
2. 3-Phosphonooxypyruvate => O-Phospho-L-serine. O-Phospho-L-serine + 2-Oxoglutarate <=> 3-Phosphonooxypyruvate + L-Glutamate (R04173, EC 2.6.1.52). Catalysed by phosphoserine aminotransferase: CLM74_13520.
3. O-Phospho-L-serine => L-Serine. Reaction R00582. No gene is listed for this step.

C4-dicarboxylic acid cycle, NADP - malic enzyme type (module M00172, partly present)
1. Phosphoenolpyruvate => Oxaloacetate. Orthophosphate + Oxaloacetate <=> H2O + Phosphoenolpyruvate + CO2 (R00345, EC 4.1.1.31). Catalysed by phosphoenolpyruvate carboxylase: CLM74_03470.
2. Oxaloacetate <=> (S)-Malate. Reaction R00343. No gene is listed for this step.
3. (S)-Malate <=> Pyruvate + CO2. (S)-Malate + NADP+ <=> Pyruvate + CO2 + NADPH + H+ (R00216, EC 1.1.1.40). Catalysed by malate dehydrogenase (oxaloacetate-decarboxylating)(NADP+): CLM74_17650.
4. Pyruvate => Phosphoenolpyruvate. Reaction R00206. No gene is listed for this step.

Further reactions
- Acetyl-CoA => Malonyl-CoA. ATP + Acetyl-CoA + HCO3- <=> ADP + Orthophosphate + Malonyl-CoA (R00742, EC 6.4.1.2). Catalysed by acetyl-CoA carboxylase, biotin carboxylase subunit: accC (CLM74_19140); acetyl-CoA carboxylase carboxyl transferase subunit alpha: CLM74_07155; acetyl-CoA carboxylase carboxyl transferase subunit beta: CLM74_15055; acetyl-CoA carboxylase biotin carboxyl carrier protein: accB (CLM74_19135).
- 3-Hydroxypropionyl-CoA => Propenoyl-CoA. 3-Hydroxypropionyl-CoA <=> Propenoyl-CoA + H2O (R03045, EC 4.2.1.17). Catalysed by 3-hydroxyacyl-CoA dehydrogenase / enoyl-CoA hydratase / 3-hydroxybutyryl-CoA epimerase: CLM74_15825.
- Crotonoyl-CoA <=> (S)-3-Hydroxybutanoyl-CoA. (S)-3-Hydroxybutanoyl-CoA <=> Crotonoyl-CoA + H2O (R03026, EC 4.2.1.150, 4.2.1.17). Catalysed by short-chain-enoyl-CoA hydratase: CLM74_07500; 3-hydroxyacyl-CoA dehydrogenase / enoyl-CoA hydratase / 3-hydroxybutyryl-CoA epimerase: CLM74_15825.
- (S)-3-Hydroxybutanoyl-CoA <=> Acetoacetyl-CoA. (S)-3-Hydroxybutanoyl-CoA + NAD+ <=> Acetoacetyl-CoA + NADH + H+ (R01975, EC 1.1.1.35). Catalysed by 3-hydroxyacyl-CoA dehydrogenase / enoyl-CoA hydratase / 3-hydroxybutyryl-CoA epimerase: CLM74_15825; 3-hydroxyacyl-CoA dehydrogenase: CLM74_09320.
- Acetoacetyl-CoA <=> Acetyl-CoA. 2 Acetyl-CoA <=> CoA + Acetoacetyl-CoA (R00238, EC 2.3.1.9). Catalysed by acetyl-CoA C-acetyltransferase: CLM74_00680, CLM74_15685.
- Pyruvate => Phosphoenolpyruvate. ATP + Pyruvate + H2O <=> AMP + Phosphoenolpyruvate + Orthophosphate (R00199, EC 2.7.9.2). Catalysed by pyruvate, water dikinase: CLM74_13195.
- Acetoacetyl-CoA <=> (R)-3-Hydroxybutanoyl-CoA. (R)-3-Hydroxybutanoyl-CoA + NADP+ <=> Acetoacetyl-CoA + NADPH + H+ (R01977, EC 1.1.1.36). Catalysed by acetoacetyl-CoA reductase: CLM74_14575, CLM74_17705.
- Hydrogen peroxide => Oxygen. 2 Hydrogen peroxide <=> Oxygen + 2 H2O (R00009, EC 1.11.1.6). Catalysed by catalase: CLM74_01420, CLM74_15950.
- Glycine => L-Serine. 5,10-Methylenetetrahydrofolate + Glycine + H2O <=> Tetrahydrofolate + L-Serine (R00945, EC 2.1.2.1). Catalysed by glycine hydroxymethyltransferase: glyA (CLM74_03120).
- D-Glycerate => 3-Phospho-D-glycerate. ATP + D-Glycerate <=> ADP + 3-Phospho-D-glycerate (R01514, EC 2.7.1.31). Catalysed by D-glycerate 3-kinase: CLM74_16100.
- Acetate => Acetyl-CoA. ATP + Acetate + CoA <=> AMP + Diphosphate + Acetyl-CoA (R00235, EC 6.2.1.1). Catalysed by acetyl-CoA synthetase: CLM74_20030, acs (CLM74_20895).
- 10-Formyltetrahydrofolate => 5,10-Methenyltetrahydrofolate. 5,10-Methenyltetrahydrofolate + H2O <=> 10-Formyltetrahydrofolate + H+ (R01655, EC 3.5.4.9). Catalysed by methylenetetrahydrofolate dehydrogenase (NADP+) / methenyltetrahydrofolate cyclohydrolase: CLM74_09380.
- 5,10-Methenyltetrahydrofolate => 5,10-Methylenetetrahydrofolate. 5,10-Methylenetetrahydrofolate + NADP+ <=> 5,10-Methenyltetrahydrofolate + NADPH (R01220, EC 1.5.1.5). Catalysed by methylenetetrahydrofolate dehydrogenase (NADP+) / methenyltetrahydrofolate cyclohydrolase: CLM74_09380.
- 5,10-Methylenetetrahydrofolate => 5-Methyltetrahydrofolate. 5-Methyltetrahydrofolate + NAD+ <=> 5,10-Methylenetetrahydrofolate + NADH + H+ (R07168, EC 1.5.1.54). Catalysed by methylenetetrahydrofolate reductase (NADH): metF (CLM74_03415), CLM74_11305.
- 3-Oxopropanoate => Acetyl-CoA. 3-Oxopropanoate + CoA + NAD+ <=> Acetyl-CoA + CO2 + NADH + H+ (R00705, EC 1.2.1.18, 1.2.1.27). Catalysed by malonate-semialdehyde dehydrogenase (acetylating) / methylmalonate-semialdehyde dehydrogenase: mmsA (CLM74_01175).
- 3-Oxopropanoate => Acetyl-CoA. 3-Oxopropanoate + CoA + NADP+ <=> Acetyl-CoA + CO2 + NADPH + H+ (R00706, EC 1.2.1.18). Catalysed by malonate-semialdehyde dehydrogenase (acetylating) / methylmalonate-semialdehyde dehydrogenase: mmsA.
- 2-Dehydro-3-deoxy-D-gluconate => 2-Dehydro-3-deoxy-6-phospho-D-gluconate. ATP + 2-Dehydro-3-deoxy-D-gluconate <=> ADP + 2-Dehydro-3-deoxy-6-phospho-D-gluconate (R01541, EC 2.7.1.45). Catalysed by 2-dehydro-3-deoxygluconokinase: CLM74_00160.
- O-Acetyl-L-serine + Hydrogen sulfide => L-Cysteine. O-Acetyl-L-serine + Hydrogen sulfide <=> L-Cysteine + Acetate (R00897, EC 2.5.1.47). Catalysed by cysteine synthase: cysK (CLM74_16980).
- D-Ribose 5-phosphate <=> 5-Phospho-alpha-D-ribose 1-diphosphate. ATP + D-Ribose 5-phosphate <=> AMP + 5-Phospho-alpha-D-ribose 1-diphosphate (R01049, EC 2.7.6.1). Catalysed by ribose-phosphate pyrophosphokinase: CLM74_03910.
- Pyruvate => Acetyl-CoA. Pyruvate + CoA + NAD+ <=> Acetyl-CoA + CO2 + NADH + H+ (R00209, EC 1.2.1.104). Catalysed by pyruvate dehydrogenase E1 component: aceE (CLM74_02010), aceE (CLM74_08410); dihydrolipoyl dehydrogenase: lpdA; pyruvate dehydrogenase E2 component (dihydrolipoyllysine-residue acetyltransferase): aceF (CLM74_18490).
- Crotonoyl-CoA => Butanoyl-CoA. Butanoyl-CoA + NAD+ <=> Crotonoyl-CoA + NADH + H+ (R01171, EC 1.3.1.44). Catalysed by enoyl-[acyl-carrier protein] reductase / trans-2-enoyl-CoA reductase (NAD+): CLM74_09070.
- 2-Oxoglutarate => Succinyl-CoA. 2-Oxoglutarate + CoA + NAD+ <=> Succinyl-CoA + CO2 + NADH + H+ (R08549, EC 1.2.1.105). Catalysed by 2-oxoglutarate dehydrogenase E1 component: CLM74_13970; dihydrolipoyl dehydrogenase: lpdA; 2-oxoglutarate dehydrogenase E2 component (dihydrolipoamide succinyltransferase): sucB.
- alpha-D-Glucose 6-phosphate <=> beta-D-Fructose 6-phosphate (R02740, EC 5.3.1.9). Catalysed by glucose-6-phosphate isomerase: CLM74_08590.
- L-Serine => Ammonia + Pyruvate. L-Serine <=> Pyruvate + Ammonia (R00220, EC 4.3.1.17, 4.3.1.19). Catalysed by L-serine dehydratase: CLM74_16165; threonine dehydratase: CLM74_17535, CLM74_20210.
- Formaldehyde => Formate. S-Formylglutathione + H2O <=> Formate + Glutathione (R00527, EC 3.1.2.12). Catalysed by S-formylglutathione hydrolase: fghA (CLM74_17825).
- Formaldehyde => Formate. S-(Hydroxymethyl)glutathione + NAD+ <=> S-Formylglutathione + NADH + H+ (R06983, EC 1.1.1.284). Catalysed by S-(hydroxymethyl)glutathione dehydrogenase / alcohol dehydrogenase: CLM74_17830.

Modules complete in this genome
- Citrate cycle, first carbon oxidation, oxaloacetate => 2-oxoglutarate (M00010)
- Citrate cycle, second carbon oxidation, 2-oxoglutarate => oxaloacetate (M00011)
- Glyoxylate cycle (M00012)
- Glycolysis, core module involving three-carbon compounds (M00002)
- Pentose phosphate pathway (Pentose phosphate cycle) (M00004)
- PRPP biosynthesis, ribose-5P => PRPP (M00005)
- Pentose phosphate pathway, oxidative phase, glucose-6P => ribulose-5P (M00006)
- Glycolysis (Embden-Meyerhof pathway), glucose => pyruvate (M00001)
- Pentose phosphate pathway, non-oxidative phase, fructose-6P => ribose-5P (M00007)
- Entner-Doudoroff pathway, glucose-6P => glyceraldehyde-3P + pyruvate (M00008)
- Citrate cycle (TCA cycle, Krebs cycle) (M00009)
- Glycine cleavage system (M00621)
- CAM (Crassulacean acid metabolism), dark (M00168)
- Pyruvate oxidation, pyruvate => acetyl-CoA (M00307)
- Methylcitrate cycle (M00982)
